One subsystem of KBase model GCF_000215085.1, a genome-scale metabolic model of Desulforamulus ruminis DSM 2154: 4 reactions and 5 genes.
The model file names no subsystems; reactions are grouped by the subsystem or pathway that their identifiers have in BiGG, VMH, KEGG or MetaCyc, so a group may be only a fragment of its pathway.

1. ammonium-hydroxide:NADP+ oxidoreductase, EC 1.6.6.-, 1.7.1.15, 1.7.1.4
   3 NADH + 5 H+ + Nitrite -> 2 H2O + 3 NAD + NH3  (cytosol)
   Genes: DESRU_RS08520

2. carbonate hydro-lyase (carbon-dioxide-forming), EC 4.2.1.1
   H+ + H2CO3 <-> H2O + CO2  (cytosol)
   Genes: DESRU_RS17475

3. reduced ferredoxin:dinitrogen oxidoreductase (ATP-hydrolysing), EC 1.18.6.1
   16 H2O + 16 ATP + N2 + 8 Reducedferredoxin <-> 16 ADP + 16 Phosphate + 2 NH3 + 6 H+ + 8 Oxidizedferredoxin + H2  (cytosol)
   Genes: DESRU_RS17425 or DESRU_RS17420 or DESRU_RS17440

4. Nitrite reductase (NAD(P)H), EC 1.7.1.4
   3 NADPH + 5 H+ + Nitrite -> 2 H2O + 3 NADP + NH3  (cytosol)
   Genes: DESRU_RS08520

Genes: DESRU_RS08520, DESRU_RS17475, DESRU_RS17425, DESRU_RS17420, DESRU_RS17440

Subsystem: Nitrogen metabolism